Reactions with no subsystem in an organism or community that the file does not name (part 3 of 3)
Subsystem of 380_genome (pavan-kumar-s/community_modelling), a genome-scale metabolic model of an organism or community that the file does not name. It holds 482 reactions and 93 genes.

- H2O + 3-Hydroxyisobutyryl-CoA -> 2 H+ + CoA + 3-Hydroxyisobutyrate in the cytosol. 3-Hydroxy-2-methylpropanoyl-CoA hydrolase (EC 3.1.2.4), no gene assigned. KEGG R03352; MetaNetX MNXR108112.
- NAD + 3-Hydroxyisobutyrate <-> H+ + NADH + 3-Oxo-2-methylpropanoate in the cytosol. 3-Hydroxy-2-methylpropanoate:NAD+ oxidoreductase (EC 1.1.1.31), no gene assigned. KEGG R02047; MetaNetX MNXR100634.
- H2O + 3-Hydroxyisobutyryl-CoA -> 2 H+ + CoA + (2R)-3-hydroxy-2-methylpropanoate in the cytosol. 3-Hydroxy-2-methylpropanoyl-CoA hydrolase (EC 3.1.2.4), no gene assigned.
- NAD + CoA + (2S)-2-methyl-3-oxopropanoate -> CO2 + NADH + Propionyl-CoA in the cytosol. (S)-Methylmalonate semialdehyde:NAD+ oxidoreductase (CoA-propanoylating) (EC 1.2.1.27), no gene assigned.
- CoA + 3alpha,7alpha,12alpha-Trihydroxy-5beta-24-oxocholestanoyl-CoA <-> Propionyl-CoA + Choloyl-CoA in the cytosol. sterol carrier protein-chi (EC 2.3.1.176, 2.3.1.154), no gene assigned.
- H+ + NADPH + 1-Hydroxy-2-methyl-2-butenyl 4-diphosphate -> H2O + NADP + Isopentenyldiphosphate in the cytosol. (E)-4-hydroxy-3-methylbut-2-en-1-yl diphosphate reductase (EC 1.17.7.4, 1.17.1.2), no gene assigned.
- 8 Isopentenyldiphosphate + Farnesyldiphosphate -> 8 PPi + 8 H+ + Bactoprenyl diphosphate in the cytosol. Undecaprenyl diphosphate synthase (EC 2.5.1.31), no gene assigned. KEGG R06447; MetaNetX MNXR110252.
- H+ + ATP + Isopentenyl phosphate <-> ADP + Isopentenyldiphosphate in the cytosol. isopentenyl phosphate kinase (EC 2.7.4.26), no gene assigned.
- ATP + ribose-5-phosphate -> H+ + AMP + PRPP in the cytosol. 5-phosphoribose pyrophosphorylase (EC 2.7.6.1), no gene assigned.
- NAD + CoA + 3MOP -> CO2 + NADH + 2-Methylbutyryl-CoA in the cytosol. (S)-3-methyl-2-oxopentanoate:NAD+ 2-oxidoreductase (CoA-methylbutanoylating) (EC 1.2.1.25), no gene assigned. MetaNetX MNXR102174.
- 17 H+ + 12 NADPH + 6 Malonyl-CoA + 2-Methylbutyryl-CoA -> 5 H2O + 6 CO2 + 12 NADP + 7 CoA + fa12 in the cytosol. b-ketoacyl synthetase (Anteiso-C17:0), no gene assigned.
- ATP + CoA + fa12 -> PPi + AMP + fa12coa in the cytosol. FACOAL170(anteiso) (EC 6.2.1.3), no gene assigned.
- Glycerol-3-phosphate + fa12coa -> CoA + 1-anteisoheptadecanoyl-sn-glycerol 3-phosphate in the cytosol. anteisoheptadecanoyl-glycerol-3-phosphate O-acyltransferase (EC 2.3.1.15), no gene assigned.
- fa12coa + 1-anteisoheptadecanoyl-sn-glycerol 3-phosphate -> H+ + CoA + 1,2-dianteisoheptadecanoyl-sn-glycerol 3-phosphate in the cytosol. anteisoheptadecanoyl-1-acylglycerol-3-phosphate O-acyltransferase (EC 2.3.1.51), no gene assigned.
- CTP + 1,2-dianteisoheptadecanoyl-sn-glycerol 3-phosphate <-> PPi + H+ + CDP-1,2-dianteisoheptadecanoylglycerol in the cytosol. anteisoheptadecanoyl-phosphatidate cytidylyltransferase (EC 2.7.7.41), no gene assigned.
- Glycerol-3-phosphate + CDP-1,2-dianteisoheptadecanoylglycerol <-> CMP + Dianteisoheptadecanoylphosphatidylglycerophosphate in the cytosol. anteisoheptadecanoyl-CDPdiacylglycerol:sn-glycerol-3-phosphate 3-phosphatidyltransferase (EC 2.7.8.5), no gene assigned.
- H2O + Dianteisoheptadecanoylphosphatidylglycerophosphate -> Phosphate + H+ + Dianteisoheptadecanoylphosphatidylglycerol in the cytosol. anteisoheptadecanoyl-Phosphatidylglycerophosphate phosphohydrolase (EC 3.1.3.27), no gene assigned.
- H2O + 1,2-dianteisoheptadecanoyl-sn-glycerol 3-phosphate -> Phosphate + H+ + 1,2-Dianteisoheptadecanoyl-sn-glycerol in the cytosol. anteisoheptadecanoyl-phosphatidic acid phosphatase (EC 3.1.3.4), no gene assigned.
- UDP-glucose + 1,2-Dianteisoheptadecanoyl-sn-glycerol <-> UDP + Monoglucosyl-1,2 dianteisoheptadecanoylglycerol in the cytosol. anteisoheptadecanoyl-UDP-glucosyltransferase (monoglucosyl), no gene assigned.
- UDP-glucose + Monoglucosyl-1,2 dianteisoheptadecanoylglycerol <-> UDP + Diglucosyl-1,2 dianteisoheptadecanoylglycerol in the cytosol. anteisoheptadecanoyl-UDP-glucosyltransferase (diglucosyl), no gene assigned.
- Phosphate [cytosol] + ADP [cytosol] + 4 H+ [extracellular space] -> H2O [cytosol] + 3 H+ [cytosol] + ATP [cytosol]. coupling factors (F0, F1 and CF1) (EC 7.1.2.2, 3.6.3.14), no gene assigned.
- ATP + Nicotinamide ribonucleotide <-> PPi + NAD in the cytosol. ATP:nicotinamide-nucleotide adenylyltransferase (EC 2.7.7.18), no gene assigned. KEGG R00137; MetaNetX MNXR95841.
- H2O + CMP -> Phosphate + Cytidine in the cytosol. Cytidine-5'-monophosphate phosphohydrolase (EC 3.1.3.5), no gene assigned. KEGG R00511; MetaNetX MNXR102034.
- Phosphoenolpyruvate + Glycerone -> Pyruvate + Glycerone-phosphate in the cytosol. Phosphoenolpyruvate:glycerone phosphotransferase (EC 2.7.1.121), no gene assigned. KEGG R01012; MetaNetX MNXR97364.
- H2O + Nicotinamide ribonucleotide -> Phosphate + N-Ribosylnicotinamide in the cytosol. Nicotinamide ribonucleotide phosphohydrolase (EC 3.1.3.5), no gene assigned. KEGG R02323; MetaNetX MNXR101970.
- ATP + CoA + Chenodiol -> PPi + AMP + Chenodeoxycholoyl-CoA in the cytosol. Chenodeoxycholate:CoA ligase (AMP-forming) (EC 6.2.1.7, 6.2.1.29), no gene assigned. KEGG R08743; MetaNetX MNXR105363.
- H+ [extracellular space] + Cytosine [extracellular space] <-> H+ [cytosol] + Cytosine [cytosol]. cytosine transport in via proton symport, no gene assigned. MetaNetX MNXR96929.
- NAD + Chenodiol -> H+ + NADH + (3alpha,5beta)-3-hydroxy-7-oxocholan-24-oate in the cytosol. chenodeoxycholate dehydrogenase chenodeoxycholate dehydrogenase (EC 1.1.1.159), no gene assigned.
- ATP + CoA + fa3 -> PPi + AMP + fa3coa in the cytosol. FACOAL150(ISO) (EC 6.2.1.3), no gene assigned.
- fa3coa + 1-isopentadecanoyl-sn-glycerol 3-phosphate -> H+ + CoA + 1,2-diisopentadecanoyl-sn-glycerol 3-phosphate in the cytosol. isopentadecanoyl-1-acylglycerol-3-phosphate O-acyltransferase (EC 2.3.1.51), no gene assigned.
- CTP + 1,2-diisopentadecanoyl-sn-glycerol 3-phosphate <-> PPi + H+ + CDP-1,2-diisopentadecanoylglycerol in the cytosol. isopentadecanoyl-phosphatidate cytidylyltransferase (EC 2.7.7.41), no gene assigned.
- Glycerol-3-phosphate + CDP-1,2-diisopentadecanoylglycerol <-> CMP + Diisopentadecanoylphosphatidylglycerophosphate in the cytosol. isopentadecanoyl-CDPdiacylglycerol:sn-glycerol-3-phosphate 3-phosphatidyltransferase (EC 2.7.8.5), no gene assigned.
- Glycerol-3-phosphate + fa3coa -> CoA + 1-isopentadecanoyl-sn-glycerol 3-phosphate in the cytosol. isopentadecanoyl-glycerol-3-phosphate O-acyltransferase (EC 2.3.1.15), no gene assigned.
- ATP + CoA + fa3 -> PPi + AMP + Iso-C15:0 CoA in the cytosol. fatty-acid--CoA ligase (Iso-C15:0) (EC 6.2.1.3), no gene assigned.
- S-Adenosyl-L-methionine + Cobalt-precorrin 2 <-> S-Adenosyl-homocysteine + Cobalt-factor III in the cytosol. S-adenosyl-L-methionine:cobalt-factor-II C20-methyltransferase (EC 2.1.1.151), no gene assigned.
- S-Adenosyl-L-methionine + Cobalt-precorrin 3 <-> S-Adenosyl-homocysteine + Cobalt-precorrin 4 in the cytosol. precorrin-3B C17-methyltransferase (EC 2.1.1.131), no gene assigned. KEGG R05809; MetaNetX MNXR96833.
- H2O + AMP -> Phosphate + Adenosine in the cytosol. Adenosine 5'-monophosphate phosphohydrolase (EC 3.1.3.5), no gene assigned. KEGG R00183; MetaNetX MNXR102037.
- S-Adenosyl-L-methionine + Homocysteine -> H+ + L-Methionine + S-Adenosyl-homocysteine in the cytosol. S-Adenosyl-L-methionine:L-homocysteine S-methyltransferase (EC 2.1.1.10), no gene assigned. KEGG R00650; MetaNetX MNXR100577.
- H2O + O2 + S -> H+ + Sulfite in the cytosol. Sulfur:oxygen oxidoreductase (EC 1.13.11.18), no gene assigned.
- NADH + 6-Carboxyhex-2-enoyl-CoA -> NAD + Pimeloyl-CoA in the cytosol. pimeloyl-CoA:NAD+ oxidoreductase (EC 1.3.1.62), no gene assigned. KEGG R05311; MetaNetX MNXR109472.
- Glycerol-3-phosphate + Acyl-CoA -> CoA + 2-Acyl-sn-glycerol 3-phosphate in the cytosol. Acyl-CoA:sn-glycerol-3-phosphate 2-O-acyltransferase (EC 2.3.1.15), no gene assigned. KEGG R06872; MetaNetX MNXR110603.
- Acyl-CoA + 2-Acyl-sn-glycerol 3-phosphate -> H+ + CoA + 1,2-diacyl-sn-glycerol 3-phosphate in the cytosol. Acyl-CoA:2-acyl-sn-glycerol-3-phosphate O-acyltransferase (EC 2.3.1.51), no gene assigned. KEGG R02242; MetaNetX MNXR107401.
- H2O + H+ + FAD + D-Alanine -> Pyruvate + NH3 + FADH2 in the cytosol. D-Amino acid dehydrogenase (EC 1.4.99.6), no gene assigned.
- ATP + 1,2-Diacyl-sn-glycerol dihexadec-9-enoyl -> ADP + 1,2-dihexadec-9-enoyl-sn-glycerol 3-phosphate in the cytosol. diacylglycerol kinase (n-C16:1) (EC 2.7.1.107), no gene assigned.
- CTP + 1,2-dihexadec-9-enoyl-sn-glycerol 3-phosphate -> PPi + H+ + CDP-1,2-dihexadec-9-enoylglycerol in the cytosol. CDP-diacylglycerol synthetase (n-C16:1) (EC 2.7.7.41), no gene assigned.
- Glycerol-3-phosphate + CDP-1,2-dihexadec-9-enoylglycerol -> CMP + Phosphatidylglycerophosphate dihexadec-9-enoyl in the cytosol. Phosphatidylglycerol synthase (n-C16:1) (EC 2.7.8.5), no gene assigned.
- ATP + CoA + fa1 -> PPi + AMP + fa1coa in the cytosol. FACOAL140(ISO) (EC 6.2.1.3), no gene assigned.
- Glycerol-3-phosphate + fa1coa -> CoA + 1-isotetradecanoyl-sn-glycerol 3-phosphate in the cytosol. isotetradecanoyl-glycerol-3-phosphate O-acyltransferase (EC 2.3.1.15), no gene assigned.
- fa1coa + 1-isotetradecanoyl-sn-glycerol 3-phosphate -> H+ + CoA + 1,2-diisotetradecanoyl-sn-glycerol 3-phosphate in the cytosol. isotetradecanoyl-1-acylglycerol-3-phosphate O-acyltransferase (EC 2.3.1.51), no gene assigned.
- CTP + 1,2-diisotetradecanoyl-sn-glycerol 3-phosphate <-> PPi + H+ + CDP-1,2-diisotetradecanoylglycerol in the cytosol. isotetradecanoyl-phosphatidate cytidylyltransferase (EC 2.7.7.41), no gene assigned.
- Glycerol-3-phosphate + CDP-1,2-diisotetradecanoylglycerol <-> CMP + Diisotetradecanoylphosphatidylglycerophosphate in the cytosol. isotetradecanoyl-CDPdiacylglycerol:sn-glycerol-3-phosphate 3-phosphatidyltransferase (EC 2.7.8.5), no gene assigned.
- ATP + CoA + fa1 -> PPi + AMP + Iso-C14:0 CoA in the cytosol. fatty-acid--CoA ligase (Iso-C14:0) (EC 6.2.1.3), no gene assigned.
- ATP + D-Ribulose -> H+ + ADP + D-Ribulose5-phosphate in the cytosol. ATP:D-ribulose 5-phosphotransferase (EC 2.7.1.16), no gene assigned. KEGG R01526; MetaNetX MNXR103432.
- NAD + 3-Phosphoglycerate <-> H+ + NADH + 3-Phosphonooxypyruvate in the cytosol. 3-Phospho-D-glycerate:NAD+ 2-oxidoreductase (EC 1.1.1.95), no gene assigned. KEGG R01513; MetaNetX MNXR102527.
- S-Adenosyl-L-methionine + 2-[(2E,6E,10E,14E,18E)-3,7,11,15,19,23-hexamethyltetracosa-2,6,10,14,18,22-hexaen-1-yl]naphthalene-1,4-diol -> H+ + S-Adenosyl-homocysteine + Menaquinol6 in the cytosol. RXN-9220 (EC 2.1.1.163), no gene assigned.
- H2O + Nicotinamide ribonucleotide -> NH3 + Nicotinate ribonucleotide in the cytosol. Nicotinamide-D-ribonucleotide amidohydrolase (EC 3.5.1.42), no gene assigned. KEGG R02322; MetaNetX MNXR101969.
- ATP + Nicotinate ribonucleotide <-> PPi + Deamido-NAD in the cytosol. ATP:nicotinamide-nucleotide adenylyltransferase (EC 2.7.7.18), no gene assigned. KEGG R03005; MetaNetX MNXR101978.
- H2O + Nicotinate ribonucleotide -> Phosphate + Nicotinate D-ribonucleoside in the cytosol. Nicotinate D-ribonucleotide phosphohydrolase (EC 3.1.3.5), no gene assigned. KEGG R03346; MetaNetX MNXR102027.
- H2O + D-Galactosamine 6-phosphate -> H+ + NH3 + D-Tagatose 6-phosphate in the cytosol. rxn11877 (EC 5.3.1.-), no gene assigned. KEGG R08365; MetaNetX MNXR99931.
- 2 H2O + L-3-Cyanoalanine -> NH3 + L-Aspartate in the cytosol. 3-Cyano-L-alanine aminohydrolase (EC 3.5.5.4), no gene assigned. KEGG R00486; MetaNetX MNXR106553.
- H2O + HCN -> Formamide in the cytosol. formamide hydro-lyase (cyanide-forming) (EC 4.2.1.66), no gene assigned. KEGG R01408; MetaNetX MNXR106974.
- H2O + Formamide -> NH3 + Formate in the cytosol. Formamide amidohydrolase (EC 3.5.1.49), no gene assigned. KEGG R00524; MetaNetX MNXR99615.
- H+ [extracellular space] + Sorbitol [extracellular space] <-> H+ [cytosol] + Sorbitol [cytosol]. D-sorbitol transport in via proton symport, no gene assigned.
- H+ [extracellular space] + Xylitol [extracellular space] <-> H+ [cytosol] + Xylitol [cytosol]. Xylitol transport via proton symport, no gene assigned.
- Phosphoenolpyruvate [cytosol] + N-Acetyl-D-glucosamine [extracellular space] -> Pyruvate [cytosol] + N-Acetyl-D-glucosamine 6-phosphate [cytosol]. N-Acetyl-D-glucosamine transport via PEP:Pyr PTS, no gene assigned.
- H2O + NADP + Indoleacetaldehyde <-> 2 H+ + NADPH + Indoleacetate in the cytosol. aldehyde dehydrogenase (indole-3-acetaldehyde, NADP), mitochondrial (EC 1.2.1.5), no gene assigned.
- H+ [extracellular space] + Melibiose [extracellular space] <-> H+ [cytosol] + Melibiose [cytosol]. melibiose transport in via symport, no gene assigned. MetaNetX MNXR101460.
- NADP + Dulcose <-> H+ + NADPH + beta D-Galactose in the cytosol. beta-D-galactose reductase (EC 1.1.1.21, 1.1.1.139), no gene assigned.
- ATP + 1,2-Diisopentadecanoyl-sn-glycerol -> ADP + 1,2-diisopentadecanoyl-sn-glycerol 3-phosphate in the cytosol. isopentadecanoyl-Diacylglycerol kinase (EC 2.7.1.107), no gene assigned.
- Phosphate [extracellular space] + 2 H+ [extracellular space] <-> Phosphate [cytosol] + 2 H+ [cytosol]. phosphate reversible transport via symport (periplasm) (EC 2.A.20.-.-), no gene assigned. MetaNetX MNXR102872.
- ATP + CoA + Cholate -> PPi + AMP + Choloyl-CoA in the cytosol. Cholate:CoA ligase (AMP-forming) (EC 6.2.1.7, 6.2.1.29), no gene assigned. KEGG R02794; MetaNetX MNXR107728.
- H+ [extracellular space] + Ribitol [extracellular space] <-> H+ [cytosol] + Ribitol [cytosol]. Adonitol transport in via proton symport, no gene assigned.
- H+ + NADPH + (2E)-Hexadecenoyl-[acp] <-> NADP + Palmitoyl-ACP in the cytosol. trans hexadecenoyl-[acp] reductase (NADPH, B-specific) (EC 1.3.1.10, 1.3.1.104, 1.3.1.39), no gene assigned.
- H2O [cytosol] + ATP [cytosol] + Putrescine [extracellular space] -> Phosphate [cytosol] + H+ [cytosol] + ADP [cytosol] + Putrescine [cytosol]. putrescine transport via ABC system (periplasm) (EC 3.6.3.31), no gene assigned. MetaNetX MNXR103338.
- beta-D-Xylose <-> D-Lyxulose in the cytosol. D-xylose aldose-ketose-isomerase (EC 5.3.1.5), no gene assigned.
- H2O + CO2 + Phosphoenolpyruvate -> Phosphate + H+ + Oxaloacetate in the cytosol. Phosphoenolpyruvate carboxylase (EC 4.1.1.31), no gene assigned.
- ATP + CoA + fa4 -> PPi + AMP + fa4coa in the cytosol. FACOAL150(anteiso) (EC 6.2.1.3), no gene assigned.
- fa4coa + 1-anteisopentadecanoyl-sn-glycerol 3-phosphate -> H+ + CoA + 1,2-dianteisopentadecanoyl-sn-glycerol 3-phosphate in the cytosol. anteisopentadecanoyl-1-acylglycerol-3-phosphate O-acyltransferase (EC 2.3.1.51), no gene assigned.
- CTP + 1,2-dianteisopentadecanoyl-sn-glycerol 3-phosphate <-> PPi + H+ + CDP-1,2-dianteisopentadecanoylglycerol in the cytosol. anteisopentadecanoyl-phosphatidate cytidylyltransferase (EC 2.7.7.41), no gene assigned.
- Glycerol-3-phosphate + CDP-1,2-dianteisopentadecanoylglycerol <-> CMP + Dianteisopentadecanoylphosphatidylglycerophosphate in the cytosol. anteisopentadecanoyl-CDPdiacylglycerol:sn-glycerol-3-phosphate 3-phosphatidyltransferase (EC 2.7.8.5), no gene assigned.
- ATP + CoA + fa4 -> PPi + AMP + Anteiso-C15:0 CoA in the cytosol. fatty-acid--CoA ligase (anteiso-C15:0) (EC 6.2.1.3), no gene assigned.
- H+ [extracellular space] + Glycerol [extracellular space] -> H+ [cytosol] + Glycerol [cytosol]. Glycerol transport via proton symport, no gene assigned.
- H+ + CoA + Homocitrate <-> H2O + 2-Oxoglutarate + Acetyl-CoA in the cytosol. acetyl-CoA:2-oxoglutarate C-acetyltransferase (thioester-hydrolysing, carboxymethyl forming) (EC 2.3.3.14, 4.1.3.21), no gene assigned. MetaNetX MNXR106445.
- H2O + CO2 + ATP + Acetyl-CoA -> Phosphate + 2 H+ + ADP + Malonyl-CoA in the cytosol. acetyl-CoA carboxylase carboxyl transferase subunit alpha, no gene assigned.
- H+ + CO2 + Succinyl-CoA + 2 Reducedferredoxin <-> 2-Oxoglutarate + CoA + 2 Oxidizedferredoxin in the cytosol. 2-oxoglutarate synthase (EC 1.2.7.3, 1.2.7.9), no gene assigned.
- CoA + 2-Oxobutyrate + 2 Oxidizedferredoxin -> H+ + CO2 + Propionyl-CoA + 2 Reducedferredoxin in the cytosol. 2-oxobutanoate:ferredoxin 2-oxidoreductase (CoA-propionylating) (EC 1.2.7.1, 1.2.7.2), no gene assigned.
- H2O + 2 Oxidizedferredoxin + CO <-> 3 H+ + CO2 + 2 Reducedferredoxin in the cytosol. carbon-monoxide,water:ferredoxin oxidoreductase (EC 1.2.7.4), no gene assigned.
- NAD + Homoisocitrate -> CO2 + NADH + 2-Oxoadipate in the cytosol. (1R,2S)-1-hydroxybutane-1,2,4-tricarboxylate:NAD+ oxidoreductase (decarboxylating) (EC 1.1.1.87, 1.1.1.286), no gene assigned. KEGG R01934; MetaNetX MNXR107239.
- Homocitrate <-> H2O + cis-Homoaconitate in the cytosol. 2-Hydroxybutane-1,2,4-tricarboxylate hydro-lyase (EC 4.2.1.114), no gene assigned. MetaNetX MNXR108174.
- Homoisocitrate <-> H2O + cis-Homoaconitate in the cytosol. Homoisocitrate hydro-lyase (EC 4.2.1.114), no gene assigned. KEGG R04371; MetaNetX MNXR100552.
- 3alpha,7alpha,12alpha,24-Tetrahydroxy-5beta-cholestanoyl-CoA <-> H2O + 3alpha,7alpha,12alpha-Trihydroxy-5beta-cholest-24-enoyl-CoA in the cytosol. (24R,25R)-3alpha,7alpha,12alpha,24-tetrahydroxy-5beta-cholestanoyl-CoA hydro-lyase (EC 4.2.1.107), no gene assigned. KEGG R04813; MetaNetX MNXR109137.
- (24R,25R)-3alpha,7alpha,12alpha,24-Tetrahydroxy-5beta-cholestan-26- oyl-CoA <-> H2O + 3alpha,7alpha,12alpha-Trihydroxy-5beta-cholest-24-enoyl-CoA in the cytosol. (24R,25R)-3alpha,7alpha,12alpha,24-tetrahydroxy-5beta-cholestanoyl-CoA hydro-lyase (EC 4.2.1.107), no gene assigned.
- H2O + DNTP <-> H+ + H2S + Paraoxon in the cytosol. cytochrome P450, CYP711 clan  [SP:A8ITR3_CHLRE] (EC 1.14.14.1), no gene assigned.
- H+ [cytosol] + H2S [cytosol] <-> H+ [extracellular space] + H2S [extracellular space]. h2s transport (periplasm), no gene assigned. MetaNetX MNXR100494.
- H2O + Paraoxon <-> H+ + PNP + Diethylphosphoric acid in the cytosol. rxn03837 (EC 3.1.8.1), no gene assigned. KEGG R05548; MetaNetX MNXR109675.
- H+ [extracellular space] + Neu5Ac [extracellular space] <-> H+ [cytosol] + Neu5Ac [cytosol]. N-acetylneuraminate proton symport, no gene assigned. MetaNetX MNXR95291.
- H+ + NADH + (5beta,7alpha,12alpha)-7,12-dihydroxy-3-oxocholan-24-oate <-> NAD + (3beta,5beta,7alpha,12alpha)-3,7,12-trihydroxycholan-24-oate in the cytosol. 3beta-hydroxysteroid dehydrogenase (EC 1.1.1.391), no gene assigned.
- NAD [extracellular space] <-> NAD [cytosol]. NAD transport, nuclear through pores, no gene assigned. MetaNetX MNXR101900.
- NADP + Testosterone <-> H+ + NADPH + Androstenedione in the cytosol. Testosterone:NADP+ 17-oxidoreductase (EC 1.1.1.64), no gene assigned. KEGG R01838; MetaNetX MNXR107199.
- NAD + DHA <-> H+ + NADH + Androstenedione in the cytosol. 3beta-Hydroxyandrost-5-en-17-one:NAD+ 3-oxidoreductase/delta5-delta-4 isomerase (EC 1.1.1.145), no gene assigned. KEGG R01837; MetaNetX MNXR107198.
- H+ + NADPH + Testosterone <-> NADP + Androstenediol in the cytosol. Testosterone delta5-delat4-isomerase (EC 1.1.1.145), no gene assigned.
- NAD + Androstenediol <-> H+ + NADH + DHA in the cytosol. Androst-5-ene-3beta,17beta-diol:NAD+ oxidoreductase (EC 1.1.1.51), no gene assigned. KEGG R03406; MetaNetX MNXR108150.
- H+ [extracellular space] + 2-keto-3-deoxygluconate [extracellular space] <-> H+ [cytosol] + 2-keto-3-deoxygluconate [cytosol]. 2-dehydro-3-deoxy-D-gluconate transport via proton symport, reversible, no gene assigned. MetaNetX MNXR97214.
- S-Adenosyl-L-methionine + Cobalt-precorrin 2 -> H+ + S-Adenosyl-homocysteine + Cobalt-precorrin 3 in the cytosol. Cobalt-precorrin-2 C(20)-methyltransferase (EC 2.1.1.151), no gene assigned. MetaNetX MNXR96832.
- NADP + Lactaldehyde <-> H+ + NADPH + 2-Oxopropanal in the cytosol. lactaldehyde:NADP+ oxidoreductase (EC 1.1.1.283), no gene assigned. KEGG R02260; MetaNetX MNXR101010.
- NADP + H2 <-> H+ + NADPH in the cytosol. hydrogen:NADP+ oxidoreductase (EC 1.12.1.3), no gene assigned. KEGG R07181; MetaNetX MNXR100481.
- H+ [extracellular space] + L-Idonate [extracellular space] <-> H+ [cytosol] + L-Idonate [cytosol]. L-idonate transport via proton symport, reversible (periplasm) (EC 3.6.3.-), no gene assigned. MetaNetX MNXR100803.
- H2O + 6-O-phosphonato-alpha-D-glucopyranose -> Phosphate + ALPHA-D-GLUCOSE in the cytosol. alpha-D-Glucose 6-phosphate phosphohydrolase (EC 3.1.3.58, 3.1.3.9), no gene assigned.
- H+ [extracellular space] + D-Galactonate [extracellular space] <-> H+ [cytosol] + D-Galactonate [cytosol]. D-galactonate transport via proton symport (periplasm), no gene assigned. MetaNetX MNXR99960.
- H2O + D-Galactono-1,4-lactone <-> H+ + D-Galactonate in the cytosol. D-Galactono-1,4-lactone hydroxyacylhydrolase (EC 3.1.1.25), no gene assigned. KEGG R03034; MetaNetX MNXR107902.
- NAD + alpha-D-Galactose <-> H+ + NADH + D-Galactono-1,4-lactone in the cytosol. D-Galactose:NAD+ 1-oxidoreductase (EC 1.1.1.48), no gene assigned.
- H2O [cytosol] + ATP [cytosol] + 2-Fucosyllactose-e0 [extracellular space] -> Phosphate [cytosol] + H+ [cytosol] + ADP [cytosol] + 2-Fucosyllactose-c0 [cytosol]. 2-Fucosyllactose ABC transporter, no gene assigned.
- H2O + dCMP -> Phosphate + Deoxycytidine in the cytosol. 2'-Deoxycytidine 5'-monophosphate phosphohydrolase (EC 3.1.3.5), no gene assigned. KEGG R01664; MetaNetX MNXR102033.
- H2O [cytosol] + ATP [cytosol] + PPi [extracellular space] -> PPi [cytosol] + Phosphate [cytosol] + H+ [cytosol] + ADP [cytosol]. TRANS-RXNAVI-12493.ce, no gene assigned.
- H+ [extracellular space] + CELB [extracellular space] <-> H+ [cytosol] + CELB [cytosol]. Cellobiose transport via proton symport, no gene assigned.
- ATP + CoA + 4-Hydroxybutanoate -> PPi + H+ + AMP + 4-Hydroxybutyryl-CoA in the cytosol. 4-hydroxybutyrate:CoA ligase (AMP-forming) (EC 6.2.1.40), no gene assigned.
- UDP-glucose <-> UDP-galactose in the cytosol. Galactowaldenase (EC 5.1.3.2), no gene assigned.
- H2O + dAMP -> Phosphate + Deoxyadenosine in the cytosol. 2'-Deoxyadenosine 5'-monophosphate phosphohydrolase (EC 3.1.3.5), no gene assigned. KEGG R02088; MetaNetX MNXR102036.
- H2O + L-Cysteate -> Pyruvate + NH3 + Sulfite in the cytosol. L-cysteate bisulfite-lyase (deaminating) (EC 4.4.1.25), no gene assigned. KEGG R07634; MetaNetX MNXR111236.
- H+ + ATP + N-Acetyl-D-chondrosamine -> ADP + N-Acetyl-alpha-D-galactosamine 1-phosphate in the cytosol. ATP:N-acetyl-D-galactosamine 1-phosphotransferase (EC 2.7.1.157, 2.7.1.162), no gene assigned. KEGG R08967; MetaNetX MNXR95241.
- ATP + N-Acetyl-D-chondrosamine -> ADP + N-Acetyl-D-galactosamine 6-phosphate in the cytosol. n-acetyl galactosamine kinase, no gene assigned.
- D-Glucose [extracellular space] + H+ [extracellular space] -> H+ [cytosol] + D-Glucose [cytosol]. D-glucose transport in via proton symport, no gene assigned. MetaNetX MNXR100238.
- H2O + D-Fructose 2,6-bisphosphate -> Phosphate + 2 H+ + D-fructose-6-phosphate in the cytosol. beta-D-fructose-2,6-bisphosphate 2-phosphohydrolase (EC 3.1.3.46), no gene assigned. KEGG R00763; MetaNetX MNXR106671.
- H2O + D-Fructose 2,6-bisphosphate -> Phosphate + 2 H+ + 6-O-phosphonato-beta-D-fructofuranose in the cytosol. D-Fructose-2,6-bisphosphate 2-phosphohydrolase (EC 3.1.3.46), no gene assigned.
- NAD + Shikimate <-> H+ + NADH + 3-Dehydroshikimate in the cytosol. shikimate:NAD+ 3-oxidoreductase (EC 1.1.1.282), no gene assigned. KEGG R06847; MetaNetX MNXR110586.
- ATP + alpha-D-Ribose 5-phosphate -> H+ + AMP + PRPP in the cytosol. ATP:D-ribose-5-phosphate diphosphotransferase (EC 2.7.6.1), no gene assigned.
- H+ [extracellular space] + N-Acetyl-D-glucosamine [extracellular space] <-> H+ [cytosol] + N-Acetyl-D-glucosamine [cytosol]. Transport of N-acetylglucosamine, extracellular, no gene assigned.
- N-Acetyl-D-glucosamine + ATP -> H+ + ADP + N-Acetyl-D-glucosamine 6-phosphate in the cytosol. ATP:N-acetyl-D-glucosamine 6-phosphotransferase (EC 2.7.1.59), no gene assigned. KEGG R01201; MetaNetX MNXR95249.
- ATP + CoA + fa6 -> PPi + AMP + fa6coa in the cytosol. FACOAL160(ISO) (EC 6.2.1.3), no gene assigned.
- Phosphoenolpyruvate [cytosol] + D-Fructose [extracellular space] -> Pyruvate [cytosol] + D-fructose-1-phosphate [cytosol]. D-fructose transport via PEP:Pyr PTS (periplasm), no gene assigned.
- Na+ [extracellular space] + L-Inositol [extracellular space] <-> L-Inositol [cytosol] + Na+ [cytosol]. Na+/myo-inositol symporter (periplasm), no gene assigned.
- ATP + CoA + fa6 -> PPi + AMP + Iso-C16:0 CoA in the cytosol. fatty-acid--CoA ligase (Iso-C16:0) (EC 6.2.1.3), no gene assigned.
- GTP [cytosol] + H+ [extracellular space] -> H+ [cytosol] + GTP [extracellular space]. TRANS-RXNAVI-26716.ce, no gene assigned.
- H2O [cytosol] + ATP [cytosol] + Zn2+ [extracellular space] -> Phosphate [cytosol] + H+ [cytosol] + ADP [cytosol] + Zn2+ [cytosol]. zinc transport via ABC system (EC 3.A.1.15.-, 7.2.2.s), encoded by NODE_12_1620_3707 or NODE_12_4448_6142 or NODE_2_19349_17529 or NODE_6_188055_190310. MetaNetX MNXR105281.
- H2O [cytosol] + ATP [cytosol] + Zn2+ [cytosol] -> Phosphate [cytosol] + H+ [cytosol] + ADP [cytosol] + Zn2+ [extracellular space]. Zn2+-exporting ATPase (EC 3.6.3.5, 7.2.2.j), encoded by NODE_12_1620_3707 or NODE_12_4448_6142 or NODE_2_19349_17529 or NODE_6_188055_190310. MetaNetX MNXR105277.
- Zn2+ [cytosol] + 2 H+ [extracellular space] <-> 2 H+ [cytosol] + Zn2+ [extracellular space]. zinc (Zn+2) transport out via proton antiport (periplasm), encoded by NODE_12_13813_16257. MetaNetX MNXR105278.
- H2O [cytosol] + ATP [cytosol] + L-Lysine [extracellular space] -> Phosphate [cytosol] + H+ [cytosol] + ADP [cytosol] + L-Lysine [cytosol]. ATP phosphohydrolase (polar-amino-acid-importing) (EC 3.6.3.21), encoded by NODE_6_279089_279814. MetaNetX MNXR101265.
- L-Lysine [cytosol] + H+ [extracellular space] -> H+ [cytosol] + L-Lysine [extracellular space]. L-lysine transport out via proton antiport reversible, encoded by NODE_5_333246_331822.
- L-Lysine [extracellular space] + H+ [extracellular space] <-> H+ [cytosol] + L-Lysine [cytosol]. Lysine transporter, encoded by NODE_5_333246_331822. MetaNetX MNXR101266.
- L-Lysine [extracellular space] + H+ [extracellular space] <-> H+ [cytosol] + L-Lysine [cytosol]. Lysine transporter, no gene assigned. MetaNetX MNXR101266.
- H2O [cytosol] + ATP [cytosol] + L-Glutamine [extracellular space] -> Phosphate [cytosol] + H+ [cytosol] + ADP [cytosol] + L-Glutamine [cytosol]. ATP phosphohydrolase (polar-amino-acid-importing) (EC 3.6.3.21, 7.4.2.1), encoded by NODE_6_279086_279808. MetaNetX MNXR100258.
- L-Glutamine [extracellular space] + Na+ [extracellular space] <-> L-Glutamine [cytosol] + Na+ [cytosol]. Na+ Glutamine symporter, encoded by NODE_17_38264_36876.
- L-Glutamine [extracellular space] + H+ [extracellular space] <-> H+ [cytosol] + L-Glutamine [cytosol]. L-glutamine reversible transport via proton symport, encoded by NODE_17_38264_36876.
- L-Glutamine [cytosol] + H+ [extracellular space] -> H+ [cytosol] + L-Glutamine [extracellular space]. L-glutamine transport in via proton antiport (vacuolar), encoded by NODE_17_38264_36876.
- H2O [cytosol] + ATP [cytosol] + D-Ribose [extracellular space] -> Phosphate [cytosol] + H+ [cytosol] + ADP [cytosol] + D-Ribose [cytosol]. monosaccharide-transporting ATPase (EC 3.6.3.17), encoded by NODE_11_120976_122484 or NODE_12_94658_96100 or NODE_7_124180_125673. MetaNetX MNXR104034.
- H2O [cytosol] + ATP [cytosol] + D-Ribose [cytosol] -> Phosphate [cytosol] + H+ [cytosol] + ADP [cytosol] + D-Ribose [extracellular space]. D-ribose transport out via ABC system (EC 3.A.1.2.-), encoded by NODE_11_120976_122484 or NODE_12_94658_96100 or NODE_7_124180_125673.
- H2O [cytosol] + ATP [cytosol] + L-Histidine [extracellular space] -> Phosphate [cytosol] + H+ [cytosol] + ADP [cytosol] + L-Histidine [cytosol]. ATP phosphohydrolase (polar-amino-acid-importing) (EC 3.6.3.21), encoded by NODE_6_279089_279814. MetaNetX MNXR100644.
- L-Histidine [extracellular space] + H+ [extracellular space] <-> H+ [cytosol] + L-Histidine [cytosol]. HISt2, encoded by NODE_2_158194_156923.
- L-Histidine [cytosol] + H+ [extracellular space] -> H+ [cytosol] + L-Histidine [extracellular space]. L-histidine transport in via proton antiport (vacuolar), encoded by NODE_2_158194_156923.
- H2O [cytosol] + ATP [cytosol] + Co2+ [extracellular space] -> Phosphate [cytosol] + H+ [cytosol] + ADP [cytosol] + Co2+ [cytosol]. Cobalt-ABC transport, encoded by NODE_10_42559_41084 or NODE_12_1620_3707 or NODE_12_4457_6142 or NODE_4_39531_41186 or NODE_5_37671_37033 or NODE_6_188055_190310.
- H2O [cytosol] + ATP [cytosol] + Co2+ [cytosol] -> Phosphate [cytosol] + H+ [cytosol] + ADP [cytosol] + Co2+ [extracellular space]. Cobalt (Co+2) ABC transporter (periplasm), encoded by NODE_10_42559_41084 or NODE_12_1620_3707 or NODE_12_4457_6142 or NODE_4_39531_41186 or NODE_5_37671_37033 or NODE_6_188055_190310.
- Co2+ [cytosol] + 2 H+ [extracellular space] <-> 2 H+ [cytosol] + Co2+ [extracellular space]. cobalt (Co+2) transport out via proton antiport (periplasm), encoded by NODE_12_13813_16257.
- Co2+ [cytosol] + 2 H+ [extracellular space] <-> 2 H+ [cytosol] + Co2+ [extracellular space]. cobalt transport out via proton antiporter, no gene assigned.
- H2O [cytosol] + ATP [cytosol] + Ni2+ [extracellular space] -> Phosphate [cytosol] + H+ [cytosol] + ADP [cytosol] + Ni2+ [cytosol]. nickel transport via ABC system (EC 3.6.3.24, 7.2.2.i), encoded by NODE_12_1620_3707 or NODE_2_366015_368630 or NODE_4_39531_41186 or NODE_5_70163_69177 or NODE_5_37671_37033 or NODE_6_188055_190310.
- H2O [cytosol] + ATP [cytosol] + Ni2+ [cytosol] -> Phosphate [cytosol] + H+ [cytosol] + ADP [cytosol] + Ni2+ [extracellular space]. Nickle (Ni+2) ABC transporter (periplasm), encoded by NODE_12_1620_3707 or NODE_2_366015_368630 or NODE_4_39531_41186 or NODE_5_70163_69177 or NODE_5_37671_37033 or NODE_6_188055_190310.
- Ni2+ [cytosol] + 2 H+ [extracellular space] <-> 2 H+ [cytosol] + Ni2+ [extracellular space]. nickle (Ni+2) transport out via proton antiport (periplasm), encoded by NODE_12_13813_16284 or NODE_2_544772_543468.
- H+ [extracellular space] + L-Asparagine [extracellular space] <-> H+ [cytosol] + L-Asparagine [cytosol]. L-asparagine transport in via proton symport, encoded by NODE_17_38264_36876. MetaNetX MNXR96066.
- L-Asparagine [cytosol] + H+ [extracellular space] -> H+ [cytosol] + L-Asparagine [extracellular space]. L-asparagine transport in via proton antiport (vacuolar), encoded by NODE_17_38264_36876.
- H2O [cytosol] + ATP [cytosol] + L-Asparagine [extracellular space] -> Phosphate [cytosol] + H+ [cytosol] + ADP [cytosol] + L-Asparagine [cytosol]. L-asparagine transport via ABC system (periplasm) (EC 3.6.3.21), encoded by NODE_6_279086_279808.
- H2O [cytosol] + ATP [cytosol] + Ca2+ [cytosol] -> Phosphate [cytosol] + H+ [cytosol] + ADP [cytosol] + Ca2+ [extracellular space]. calcium efflux  via ABC system (EC 3.6.3.-, 3.6.3.8, 7.2.2.h), encoded by NODE_12_1620_3707 or NODE_2_366063_368654 or NODE_4_397945_395447. MetaNetX MNXR96435.
- H2O [cytosol] + ATP [cytosol] + Ca2+ [extracellular space] -> Phosphate [cytosol] + H+ [cytosol] + ADP [cytosol] + Ca2+ [cytosol]. calcium transport via ABC system (EC 3.6.3.-), encoded by NODE_12_1620_3707 or NODE_2_366063_368654 or NODE_4_397945_395447. MetaNetX MNXR96434.
- H2O [cytosol] + ATP [cytosol] + Cd2+ [cytosol] -> Phosphate [cytosol] + H+ [cytosol] + ADP [cytosol] + Cd2+ [extracellular space]. Cadmium-translocating P-type ATPase (EC 3.6.3.3, 3.6.3.46, 3.A.3.-.-), encoded by NODE_12_4457_6142 or NODE_12_1620_3707 or NODE_2_366015_368630 or NODE_6_188055_190310.
- H+ [extracellular space] + Cd2+ [cytosol] <-> H+ [cytosol] + Cd2+ [extracellular space]. cadmium (Cd+2) transport out via proton antiport (periplasm), encoded by NODE_12_13813_16257.
- H2O [cytosol] + ATP [cytosol] + Cd2+ [extracellular space] -> Phosphate [cytosol] + H+ [cytosol] + ADP [cytosol] + Cd2+ [cytosol]. cadmium transport in via ABC system, encoded by NODE_12_4457_6142 or NODE_12_1620_3707 or NODE_2_366015_368630 or NODE_6_188055_190310.
- H2O [cytosol] + ATP [cytosol] + Cu2+ [cytosol] -> Phosphate [cytosol] + H+ [cytosol] + ADP [cytosol] + Cu2+ [extracellular space]. Copper-transporting ATPase (EC 3.6.3.-, 3.6.3.4, 3.A.3.-.-), encoded by NODE_12_1620_3707 or NODE_6_188067_190559. MetaNetX MNXR96950.
- H+ [extracellular space] + Cu2+ [cytosol] <-> H+ [cytosol] + Cu2+ [extracellular space]. copper transport out via proton antiport, encoded by NODE_2_544772_543468.
- H2O [cytosol] + ATP [cytosol] + Cu2+ [extracellular space] -> Phosphate [cytosol] + H+ [cytosol] + ADP [cytosol] + Cu2+ [cytosol]. Copper transport via ABC system, encoded by NODE_12_1620_3707 or NODE_6_188067_190559.